HalomonasProkkamodelV1 (EnuhBlaise/Halomonas-elongata-Genome-Scale-Model): Fatty Acid Degradation
Organism: an organism or community that the file does not name
3 reactions and 9 genes.
The model file names no subsystems; reactions are grouped by the subsystem or pathway that their identifiers have in BiGG, VMH, KEGG or MetaCyc, so a group may be only a fragment of its pathway.

- Crotonoyl-CoA + H+ + Nicotinamide adenine dinucleotide - reduced -> Butanoyl-CoA + Nicotinamide adenine dinucleotide in the cytosol. Acyl-CoA dehydrogenase (butanoyl-CoA) (EC 1.3.99.2), encoded by JKPJFFLP_00233 or JKPJFFLP_00939 or JKPJFFLP_02304 or JKPJFFLP_02674 or JKPJFFLP_02675.
- H+ + Trans-Hex-2-enoyl-CoA + Nicotinamide adenine dinucleotide - reduced -> Hexanoyl-CoA (n-C6:0CoA) + Nicotinamide adenine dinucleotide in the cytosol. Acyl-CoA dehydrogenase (hexanoyl-CoA) (EC 1.3.1.44), encoded by JKPJFFLP_02674 or JKPJFFLP_02675.
- ATP + Coenzyme A + Tetradecanoate (n-C14:0) -> AMP + Diphosphate + Tetradecanoyl-CoA (n-C14:0CoA) in the cytosol. Fatty acid  CoA ligase  tetradecanoate, encoded by JKPJFFLP_02059 or JKPJFFLP_02266 or JKPJFFLP_04061 or JKPJFFLP_04827.

Genes: JKPJFFLP_00233, JKPJFFLP_00939, JKPJFFLP_02304, JKPJFFLP_02674, JKPJFFLP_02675, JKPJFFLP_02059, JKPJFFLP_02266, JKPJFFLP_04061, JKPJFFLP_04827